One subsystem of AGORA2 Streptococcus pneumoniae PNI0153, a genome-scale metabolic model of Streptococcus pneumoniae PNI0153, version 2.01: 6 reactions and 5 genes.

reaction | equation | compartment | EC | gene rule | PMID
glutamate racemase | D-Glutamate <-> L-glutamate | cytosol | 5.1.1.3 | 1159094.3.1310.peg | -
L-Alanine Transaminase | 2-Oxoglutarate + L-alanine <-> L-glutamate + Pyruvate | cytosol | 2.6.1.2 | - | -
Glutamine Synthetase | ATP + L-glutamate + Ammonium -> ADP + L-glutamine + proton + hydrogenphosphate | cytosol | 6.3.1.2 | 1159094.3.2149_18.peg or 1159094.3.2150_18.peg | -
L-Glutamate:NADP+ oxidoreductase (transaminating) | 2 L-glutamate + Nicotinamide adenine dinucleotide phosphate <-> 2-Oxoglutarate + L-glutamine + proton + Nicotinamide adenine dinucleotide phosphate - reduced | cytosol | 1.4.1.13 | PNI0153_RS07915 and unknown gene | -
glutamate dehydrogenase (NADP) | L-glutamate + Water + Nicotinamide adenine dinucleotide phosphate <-> 2-Oxoglutarate + proton + Nicotinamide adenine dinucleotide phosphate - reduced + Ammonium | cytosol | 1.4.1.4 | 1159094.3.1339_8.peg | -
1-pyrroline-5-carboxylate dehydrogenase | 1-Pyrroline-5-carboxylate + 2 Water + Nicotinamide adenine dinucleotide -> L-glutamate + proton + Nicotinamide adenine dinucleotide - reduced | cytosol | 1.5.1.12 | - | -

Subsystem: Glutamate metabolism